Methionine and cysteine metabolism in Enterococcus faecium 9931110 4
Subsystem of AGORA2 Enterococcus faecium 9931110 4, a genome-scale metabolic model of Enterococcus faecium 9931110 4, version 2.01. It holds 12 reactions and 18 genes.

1. S-adenosylhomocysteine nucleosidase reversible, EC 3.2.2.9
   S-Adenosyl-L-homocysteine + H2O <-> Adenine + S-Ribosyl-L-homocysteine  (cytosol)
   Genes: SI1_RS05725 and SI1_RS05725

2. S-ribosylhomocysteine cleavage enzyme, EC 4.4.1.21
   S-Ribosyl-L-homocysteine -> 4,5-dihydroxy-2,3-pentanedione + L-homocysteine  (cytosol)
   Genes: SI1_RS05420

3. Cystathionine Beta-Synthase, EC 4.2.1.22
   L-homocysteine + L-serine -> L-cystathionine + H2O  (cytosol)
   Genes: 1157441.3.1428_5.peg or 1157441.3.448_8.peg

4. Cystathionine G-Lyase, EC 4.4.1.1
   L-cystathionine + H2O -> 2-Oxobutanoate + L-cysteine + Ammonium  (cytosol)
   Genes: SI1_RS05425

5. Cysteine Desulfhydrase, EC 4.4.1.1
   L-cysteine + H2O -> Hydrogen sulfide + Ammonium + Pyruvate  (cytosol)
   Genes: SI1_RS05425 or SI1_RS14305

6. cysteine synthase, EC 2.5.1.47
   O-Acetyl-L-serine + Hydrogen sulfide -> Acetate + L-cysteine + H+  (cytosol)
   Genes: 1157441.3.1428_5.peg or 1157441.3.448_8.peg

7. cysteine synthase (Thiosulfate), EC 2.5.1.47
   O-Acetyl-L-serine + Reduced thioredoxin + thiosulfate(2-) <-> Acetate + L-cysteine + H+ + Sulfite + Oxidized thioredoxin  (cytosol)
   Genes: SI1_RS10000

8. L-methionine-S-oxide reductase, reversible, EC 1.8.4.13, 1.8.4.14
   L-Methionine Sulfoxide + Reduced thioredoxin <-> H2O + L-methionine + Oxidized thioredoxin  (cytosol)
   Genes: SI1_RS04730 or SI1_RS11625 or SI1_RS10895

9. Methionine Adenosyltransferase, EC 2.5.1.6
   ATP + H2O + L-methionine -> S-Adenosyl-L-methionine + phosphate + Diphosphate  (cytosol)
   Genes: SI1_RS15950

10. 5 methyltetrahydropteroyltriglutamate homocysteine S methyltransferase, EC 2.1.1.14
   5 Methyltetrahydropteroyltri L glutamate + L-homocysteine -> L-methionine + Tetrahydropteroyltri L glutamate  (cytosol)
   Genes: 1157441.3.1128_20.peg or 1157441.3.665_20.peg

11. Serine acetyltransferase (EC 2.3.1.30)
   Acetyl-CoA + L-serine -> O-Acetyl-L-serine + CoA  (cytosol)
   Genes: 1157441.3.1775_2.peg or 1157441.3.1796_1.peg or 1157441.3.455_3.peg

12. L-Serine Ammonia-Lyase Ec:4.3.1.17
   L-serine -> Ammonium + Pyruvate  (cytosol)
   Genes: SI1_RS15255 and SI1_RS15260

Genes: SI1_RS05725, SI1_RS05425, SI1_RS14305, 1157441.3.1428_5.peg, 1157441.3.448_8.peg, SI1_RS10000, SI1_RS15950, SI1_RS04730, SI1_RS11625, SI1_RS10895, 1157441.3.1128_20.peg, 1157441.3.665_20.peg, SI1_RS05420, 1157441.3.1775_2.peg, 1157441.3.1796_1.peg, 1157441.3.455_3.peg, SI1_RS15255, SI1_RS15260